One subsystem of bigg_universe (cdanielmachado/carveme), a genome-scale metabolic model of an organism or community that the file does not name: 10 reactions.
The model file names no subsystems; reactions are grouped by the subsystem or pathway that their identifiers have in BiGG, VMH, KEGG or MetaCyc, so a group may be only a fragment of its pathway.

reaction | equation | compartment | EC | gene rule | PMID
Isocitrate dehydrogenase (NAD) | Isocitrate + Nicotinamide adenine dinucleotide <=> 2-Oxoglutarate + CO2 + Nicotinamide adenine dinucleotide - reduced | cytosol | 1.1.1.286, 1.1.1.41 | - | -
Oxalosuccinate:NADP+ oxidoreductase (decarboxylating) Citrate cycle (TCA cycle) EC:1.1.1.42 | Oxalatosuccinate(3-) + H+ <=> 2-Oxoglutarate + CO2 | cytosol | 1.1.1.42 | - | -
Isocitrate:NADP+ oxidoreductase (decarboxylating) Citrate cycle (TCA cycle) EC:1.1.1.42 | Isocitrate + Nicotinamide adenine dinucleotide phosphate <=> Oxalatosuccinate(3-) + H+ + Nicotinamide adenine dinucleotide phosphate - reduced | cytosol | 1.1.1.42 | - | -
Isocitrate:NADP+ oxidoreductase (decarboxylating) Citrate cycle (TCA cycle) EC:1.1.1.42 | Isocitrate + Nicotinamide adenine dinucleotide phosphate <=> Oxalatosuccinate(3-) + H+ + Nicotinamide adenine dinucleotide phosphate - reduced | mitochondria | 1.1.1.42 | - | -
Oxalosuccinate:NADP+ oxidoreductase (decarboxylating) Citrate cycle (TCA cycle) EC:1.1.1.42 | Oxalatosuccinate(3-) + H+ <=> 2-Oxoglutarate + CO2 | mitochondria | 1.1.1.42 | - | -
2-oxoglutarate dehydrogenase E1 component Citrate cycle (TCA cycle) EC:1.2.4.2 | 2-Oxoglutarate + H+ + Thiamine diphosphate <=> 3-Carboxy-1-hydroxypropyl-ThPP + CO2 | mitochondria | 1.2.4.2 | - | -
2-oxoglutarate dehydrogenase E1 component Citrate cycle (TCA cycle) EC:1.2.4.2 | 3-Carboxy-1-hydroxypropyl-ThPP + Lipoamide <=> S-Succinyldihydrolipoamide + Thiamine diphosphate | mitochondria | 1.2.4.2 | - | -
Succinyl-CoA:enzyme N6-(dihydrolipoyl)lysine S-succinyltransferase Citrate cycle (TCA cycle) EC:2.3.1.61 | Dihydrolipoamide + Succinyl-CoA <=> S-Succinyldihydrolipoamide + Coenzyme A | mitochondria | 2.3.1.61 | - | -
Isocitrate:NADP+ oxidoreductase (decarboxylating) Citrate cycle (TCA cycle) EC:1.1.1.42 | Isocitrate + Nicotinamide adenine dinucleotide phosphate <=> Oxalatosuccinate(3-) + H+ + Nicotinamide adenine dinucleotide phosphate - reduced | peroxisome/glyoxysome | 1.1.1.42 | - | -
Oxalosuccinate:NADP+ oxidoreductase (decarboxylating) Citrate cycle (TCA cycle) EC:1.1.1.42 | Oxalatosuccinate(3-) + H+ <=> 2-Oxoglutarate + CO2 | peroxisome/glyoxysome | 1.1.1.42 | - | -

Subsystem: Citrate cycle (TCA cycle)